One subsystem of Thermotoga maritima MSB8 (matthiaskoenig/cy3sbml), a genome-scale metabolic model of Thermotoga maritima MSB8: 3 reactions.
The model file names no subsystems; reactions are grouped by the subsystem or pathway that their identifiers have in BiGG, VMH, KEGG or MetaCyc, so a group may be only a fragment of its pathway.

1. butyrate kinase, EC 2.7.2.7
   ATP + Butyrate (n-C4:0) -> Butanoyl phosphate + ADP  (cytosol)

2. phosphate butyryltransferase, EC 2.3.1.19
   Phosphate + Butanoyl-CoA <-> Butanoyl phosphate + CoA  (cytosol)

3. HCO3 equilibration reaction, EC 4.2.1.1
   H2O + CO2 <-> H+ + Bicarbonate  (cytosol)

Subsystem: Butanoate metabolism